AGORA2 Staphylococcus aureus M0270: NAD metabolism
Organism: Staphylococcus aureus M0270
10 reactions and 8 genes.

1. NAD Kinase (NADK), EC 2.7.1.23
   ATP + Nicotinamide adenine dinucleotide -> ADP + proton + Nicotinamide adenine dinucleotide phosphate  (cytosol)
   Genes: B957_RS12325

2. NAD kinase (dTTP) (NADK2), EC 2.7.1.23
   dTTP + Nicotinamide adenine dinucleotide -> dTDP + proton + Nicotinamide adenine dinucleotide phosphate  (cytosol)
   Genes: B957_RS12325

3. Purine-Nucleoside Phosphorylase (PNP), EC 2.4.2.-, 2.4.2.1
   hydrogenphosphate + N-Ribosylnicotinamide <-> proton + Nicotinamide + alpha-D-Ribose 1-phosphate  (cytosol)
   Genes: B957_RS09690 or B957_RS07495

4. nicotinamidase (NNAM), EC 3.5.1.19
   Water + Nicotinamide -> Nicotinate + Ammonium  (cytosol)
   Genes: B957_RS17655

5. NAPRTase (NAPRT), EC 2.4.2.11
   proton + Nicotinate + 5-Phospho-alpha-D-ribose 1-diphosphate -> Nicotinate D-ribonucleotide + Diphosphate  (cytosol)
   Genes: B957_RS17605

6. Nicotinate-Nucleotide Adenylyltransferase (NNATr), EC 2.7.7.1, 2.7.7.18
   ATP + proton + Nicotinate D-ribonucleotide -> Deamino-NAD+ + Diphosphate  (cytosol)
   Genes: 1224924.3.2205_4.peg

7. NAD synthase (nh3) (NADS1), EC 6.3.1.5, 6.3.5.1
   ATP + Deamino-NAD+ + Ammonium -> AMP + proton + Nicotinamide adenine dinucleotide + Diphosphate  (cytosol)
   Genes: 1224924.3.2513.peg

8. Nicotinate-nucleotide dimethylbenzimidazole phosphoribosyltransferase (NNDMBRT), EC 2.4.2.21
   5,6-Dimethylbenzimidazole + Nicotinate D-ribonucleotide -> N1-(5-Phospho-alpha-D-ribosyl)-5,6-dimethylbenzimidazole + proton + Nicotinate  (cytosol)

9. nucleotide phosphatase (NP1_r), EC 2.4.2.1
   proton + Nicotinate + alpha-D-Ribose 1-phosphate <-> Nicotinate D-ribonucleoside + hydrogenphosphate  (cytosol)
   Genes: B957_RS09690 or B957_RS07495

10. Nicotinate D-Ribonucleotide Phosphohydrolase (NT5C), EC 3.1.3.-, 3.1.3.5
   Water + Nicotinate D-ribonucleotide -> Nicotinate D-ribonucleoside + hydrogenphosphate  (cytosol)
   Genes: B957_RS07015